BC03LN_50 (blhansen/GEM_method_review): Glyoxylate and dicarboxylate metabolism
Organism: an organism or community that the file does not name
4 reactions and 12 genes.
The model file names no subsystems; reactions are grouped by the subsystem or pathway that their identifiers have in BiGG, VMH, KEGG or MetaCyc, so a group may be only a fragment of its pathway.

- D-ribulose 1-phosphate <-> glycerone phosphate(2-) + glycolaldehyde in the cytoplasm. D-Fructose 1-phosphate D-glyceraldehyde-3-phosphate-lyase (EC 4.1.2.19), encoded by HGNC:414 or HGNC:417 or HGNC:418.
- glycolate + dioxygen -> glyoxylate + hydrogen peroxide in the peroxisome. Glycolate oxidase, peroxisome (EC 1.1.3.15), encoded by HGNC:4809 or HGNC:4810.
- glyoxylate + H2O + NAD(1-) -> 2 H+ + NADH(2-) + oxalate(2-) in the cytoplasm. glyoxylate oxidase, encoded by HGNC:19708 or HGNC:21481 or HGNC:28335 or HGNC:30866 or (HGNC:6535 and HGNC:6541) or HGNC:6535 or HGNC:6541 or HGNC:6544.
- H+ + 3-hydroxypyruvate + NADH(2-) -> glycerate + NAD(1-) in the cytoplasm. hydroxypyruvate reductase (NADH), encoded by HGNC:19708 or HGNC:21481 or HGNC:28335 or (HGNC:6535 and HGNC:6541) or HGNC:6535 or HGNC:6541 or HGNC:6544.

Genes: HGNC:414, HGNC:417, HGNC:418, HGNC:19708, HGNC:21481, HGNC:28335, HGNC:30866, HGNC:6535, HGNC:6541, HGNC:6544, HGNC:4809, HGNC:4810